Cardiolipin Biosynthesis CL(14:0/16:0/16:0/i-17:0) (PW201395)

Organism: Homo sapiens
Category: Metabolic

Description
Cardiolipin (CL) is an important component of the inner mitochondrial membrane where it constitutes about 20% of the total lipid composition. It is essential for the optimal function of numerous enzymes that are involved in mitochondrial energy metabolism (Wikipedia). Cardiolipin biosynthesis occurs mainly in the mitochondria, but there also exists an alternative synthesis route for CDP-diacylglycerol that takes place in the endoplasmic reticulum. This second route may supplement this pathway. All membrane-localized enzymes are coloured dark green in the image. First, dihydroxyacetone phosphate (or glycerone phosphate) from glycolysis is used by the cytosolic enzyme glycerol-3-phosphate dehydrogenase [NAD(+)] to synthesize sn-glycerol 3-phosphate. Second, the mitochondrial outer membrane enzyme glycerol-3-phosphate acyltransferase esterifies an acyl-group to the sn-1 position of sn-glycerol 3-phosphate to form 1-acyl-sn-glycerol 3-phosphate (lysophosphatidic acid or LPA). Third, the enzyme 1-acyl-sn-glycerol-3-phosphate acyltransferase converts LPA into phosphatidic acid (PA or 1,2-diacyl-sn-glycerol 3-phosphate) by esterifying an acyl-group to the sn-2 position of the glycerol backbone. PA is then transferred to the inner mitochondrial membrane to continue cardiolipin synthesis. Fourth, magnesium-dependent phosphatidate cytidylyltransferase catalyzes the conversion of PA into CDP-diacylglycerol. Fifth, CDP-diacylglycerol--glycerol-3-phosphate 3-phosphatidyltransferase synthesizes phosphatidylglycerophosphate (PGP). Sixth, phosphatidylglycerophosphatase and protein-tyrosine phosphatase dephosphorylates PGP to form phosphatidylglycerol (PG). Last, cardiolipin synthase catalyzes the synthesis of cardiolipin by transferring a phosphatidyl group from a second CDP-diacylglycerol to PG. It requires a divalent metal cation cofactor.

Reactions among these elements
1. Dihydroxyacetone phosphate + NADH => Glycerol 3-phosphate + NAD; catalysed by Glycerol-3-phosphate dehydrogenase [NAD(+)], cytoplasmic (GPD1)
2. CDP-DG(14:0/16:0) + Glycerol 3-phosphate => PGP(14:0/16:0) + Cytidine monophosphate; catalysed by CDP-diacylglycerol--glycerol-3-phosphate 3-phosphatidyltransferase, mitochondrial
3. Tetradecanoyl-CoA  + Glycerol 3-phosphate => Coenzyme A + LysoPA(14:0/0:0); catalysed by Glycerol-3-phosphate acyltransferase (GPAM), glycerol-3-phosphate acyltransferase

Proteins
Glycerol-3-phosphate dehydrogenase [NAD(+)], cytoplasmic (GPD1, P21695); 1-Acyl-sn-glycerol-3-phosphate acyltransferase epsilon (AGPAT5, Q9NUQ2); Phosphatidate cytidylyltransferase 2 (CDS2, O95674); CDP-diacylglycerol--glycerol-3-phosphate 3-phosphatidyltransferase, mitochondrial (PGS1, Q32NB8); Phosphatidylglycerophosphatase and protein-tyrosine phosphatase 1 (PTPMT1, Q8WUK0); Cardiolipin synthase (CRLS1, Q9UJA2); Glycerol-3-phosphate acyltransferase

Genes in the diagram
GPAM

Metabolites
CDP-DG(14:0/16:0); Coenzyme A; Cytidine monophosphate; Cytidine triphosphate; Dihydroxyacetone phosphate; Glycerol 3-phosphate; Hydrogen Ion; LysoPA(14:0/0:0); NAD; NADH; PA(14:0/16:0); PG(16:0/16:0); PGP(14:0/16:0); Phosphate; Pyrophosphate; Tetradecanoyl-CoA ; Water

References
PMID 16678169, PMID 21173190, PMID 22409430, PMID 18238778